One subsystem of MCF7_Zielinski_2017_core (MathCancer/PhysiCell), a genome-scale metabolic model of Homo sapiens: 21 reactions and 22 genes.
The model file names no subsystems; reactions are grouped by the subsystem or pathway that their identifiers have in BiGG, VMH, KEGG or MetaCyc, so a group may be only a fragment of its pathway.

1. isoleucine transaminase, EC 2.6.1.42
   2-Oxoglutarate + L-Isoleucine <-> (S)-3-Methyl-2-oxopentanoate + L-Glutamate  (cytosol)
   Genes: BCAT1

2. leucine transaminase, EC 2.6.1.42, 2.6.1.6, 2.6.1.67
   2-Oxoglutarate + L-Leucine <-> 4-Methyl-2-oxopentanoate + L-Glutamate  (cytosol)
   Genes: BCAT1

3. valine transaminase, EC 2.6.1.42, 2.6.1.6
   2-Oxoglutarate + L-Valine <-> 3-Methyl-2-oxobutanoate + L-Glutamate  (cytosol)
   Genes: BCAT1

4. 2-oxoisovalerate dehydrogenase (acylating; 4-methyl-2-oxopentaoate), mitochondrial, EC 1.2.1, 1.2.1.25
   4-Methyl-2-oxopentanoate + Coenzyme A + Nicotinamide adenine dinucleotide -> CO2 + Isovaleryl-CoA + Nicotinamide adenine dinucleotide - reduced  (mitochondrion)
   Genes: (BCKDHA and BCKDHB and DBT and DLD) or (BCKDHA and BCKDHB and DBT and DLD)

5. acyl-CoA dehydrogenase (isovaleryl-CoA), mitochondrial, EC 1.3.8.4, 1.3.8.7, 1.3.99.10
   Flavin adenine dinucleotide oxidized + Isovaleryl-CoA -> 3-Methylbut-2-enoyl-CoA + Flavin adenine dinucleotide reduced  (mitochondrion)
   Genes: IVD

6. methylcrotonoyl-CoA carboxylase, mitochondrial, EC 6.4.1.4
   3-Methylbut-2-enoyl-CoA + ATP + Bicarbonate <-> 3-Methylglutaconyl-CoA + ADP + H+ + Phosphate  (mitochondrion)
   Genes: MCCC1 and MCCC2

7. methylglutaconyl-CoA hydratase (reversible), mitochondrial, EC 4.2.1.18
   3-Methylglutaconyl-CoA + H2O <-> Hydroxymethylglutaryl-CoA  (mitochondrion)
   Genes: AUH

8. 2-oxoisovalerate dehydrogenase (acylating; 3-methyl-2-oxobutanoate), mitochondrial, EC 1.2.1.25
   3-Methyl-2-oxobutanoate + Coenzyme A + Nicotinamide adenine dinucleotide -> CO2 + Isobutyryl-CoA + Nicotinamide adenine dinucleotide - reduced  (mitochondrion)
   Genes: (BCKDHA and BCKDHB and DBT and DLD) or (BCKDHA and BCKDHB and DBT and DLD)

9. acyl-CoA dehydrogenase (isobutyryl-CoA), mitochondrial, EC 1.3.8, 1.3.99.3
   Flavin adenine dinucleotide oxidized + Isobutyryl-CoA -> 2-Methylprop-2-enoyl-CoA + Flavin adenine dinucleotide reduced  (mitochondrion)
   Genes: ACADM or ACAD8

10. 3-hydroxyacyl-CoA dehydratase (3-hydroxyisobutyryl-CoA) (mitochondria), EC 4.2.1.17
   2-Methylprop-2-enoyl-CoA + H2O <-> (S)-3-Hydroxyisobutyryl-CoA  (mitochondrion)
   Genes: ECHS1 or (HADHA and HADHB)

11. 3-hydroxyisobutyryl-CoA hydrolase, mitochondrial, EC 3.1.2.4
   (S)-3-Hydroxyisobutyryl-CoA + H2O -> 3-Hydroxy-2-methylpropanoate + Coenzyme A + H+  (mitochondrion)

12. 3-hydroxyisobutyrate dehydrogenase, mitochondrial, EC 1.1.1.31
   3-Hydroxy-2-methylpropanoate + Nicotinamide adenine dinucleotide <-> 2-Methyl-3-oxopropanoate + H+ + Nicotinamide adenine dinucleotide - reduced  (mitochondrion)
   Genes: HIBADH

13. malonate-semialdehyde dehydrogenase (acetylating), mitochondrial, EC 1.2.1.18
   2-Methyl-3-oxopropanoate + Coenzyme A + Nicotinamide adenine dinucleotide -> H+ + (R)-Methylmalonyl-CoA + Nicotinamide adenine dinucleotide - reduced  (mitochondrion)

14. methylmalonyl-CoA epimerase/racemase, EC 5.1.99.1
   (R)-Methylmalonyl-CoA <-> (S)-Methylmalonyl-CoA  (mitochondrion)
   Genes: MCEE

15. methylmalonyl-CoA mutase, EC 5.4.99.2
   (R)-Methylmalonyl-CoA <-> Succinyl-CoA  (mitochondrion)
   Genes: MMUT

16. 2-oxoisovalerate dehydrogenase (acylating; 3-methyl-2-oxopentanoate), mitochondrial, EC 1.2.1, 1.2.1.25
   (S)-3-Methyl-2-oxopentanoate + Coenzyme A + Nicotinamide adenine dinucleotide -> 2-Methylbutanoyl-CoA + CO2 + Nicotinamide adenine dinucleotide - reduced  (mitochondrion)
   Genes: (BCKDHA and BCKDHB and DBT and DLD) or (BCKDHA and BCKDHB and DBT and DLD)

17. acyl-CoA dehydrogenase (2-methylbutanoyl-CoA), mitochondrial, EC 1.3.99.3
   2-Methylbutanoyl-CoA + Flavin adenine dinucleotide oxidized -> trans-2-Methylbut-2-enoyl-CoA + Flavin adenine dinucleotide reduced  (mitochondrion)
   Genes: ACADSB or ACADM

18. 2-Methylprop-2-enoyl-CoA (2-Methylbut-2-enoyl-CoA), mitochondrial, EC 4.2.1.17
   trans-2-Methylbut-2-enoyl-CoA + H2O <-> (S)-3-Hydroxy-2-methylbutyryl-CoA  (mitochondrion)
   Genes: ECHS1 or (HADHA and HADHB)

19. 3-hydroxyacyl-CoA dehydrogenase (2-Methylacetoacetyl-CoA), mitochondrial, EC 1.1.1.178, 1.1.1.35
   (S)-3-Hydroxy-2-methylbutyryl-CoA + Nicotinamide adenine dinucleotide <-> 2-Methyl-3-acetoacetyl-CoA + H+ + Nicotinamide adenine dinucleotide - reduced  (mitochondrion)
   Genes: HSD17B10

20. acetyl-CoA C-acetyltransferase, mitochondrial, EC 2.3.1.16, 2.3.1.9
   2-Methyl-3-acetoacetyl-CoA + Coenzyme A <-> Acetyl-CoA + Propanoyl-CoA  (mitochondrion)
   Genes: ACAT1

21. Propionyl-CoA carboxylase, mitochondrial, EC 6.4.1.3
   ATP + Bicarbonate + Propanoyl-CoA -> ADP + H+ + (S)-Methylmalonyl-CoA + Phosphate  (mitochondrion)
   Genes: PCCA and PCCB

Subsystem: Valine, leucine, and isoleucine metabolism